2-Oxocarboxylic acid metabolism - Spirosoma foliorum
KEGG pathway sfol01210
Organism: Spirosoma foliorum (Prokaryotes > Bacteria > Bacteroidota > Spirosoma)
Genes are placed on KEGG's reference pathway by orthology. The organism may not use every step.
Class: Pathway map

2-Oxocarboxylic acids, also called 2-oxo acids and alpha-keto acids, are the most elementary set of metabolites that includes pyruvate (2-oxopropanoate), 2-oxobutanoate, oxaloacetate (2-oxosuccinate) and 2-oxoglutarate. This diagram illustrates the architecture of chain extension and modification reaction modules for 2-oxocarboxylic acids. The chain extension module RM001 is a tricarboxylic pathway where acetyl-CoA derived carbon is used to extend the chain length by one. The chain modification modules RM002 (including RM032) and RM033, together with a reductive amination step (RC00006 or RC00036), generate basic and branched-chain amino acids, respectively. The modification module RM030 is used in the biosynthesis of glucosinolates, a class of plant secondary metabolites, for conversion to oxime followed by addition of thio-glucose moiety. Furthermore, the chain extension from 2-oxoadipate to 2-oxosuberate is followed by coenzyme B biosynthesis in methonogenic archaea.

## Valine/isoleucine biosynthesis, pyruvate => valine / 2-oxobutanoate => isoleucine (module M00019, complete in this genome)
(1) Pyruvate => (S)-2-Acetolactate. (S)-2-Acetolactate + CO2 <=> 2 Pyruvate (R00226, EC 2.2.1.6). Catalysed by acetolactate synthase I/II/III large subunit: ilvB (H3H32_33395); acetolactate synthase I/III small subunit: ilvN (H3H32_33390).
(2) (S)-2-Acetolactate <=> 3-Hydroxy-3-methyl-2-oxobutanoic acid (R05071, EC 1.1.1.86). Catalysed by ketol-acid reductoisomerase: ilvC (H3H32_33385).
(3) 3-Hydroxy-3-methyl-2-oxobutanoic acid => (R)-2,3-Dihydroxy-3-methylbutanoate. (R)-2,3-Dihydroxy-3-methylbutanoate + NADP+ <=> 3-Hydroxy-3-methyl-2-oxobutanoic acid + NADPH + H+ (R04440, EC 1.1.1.86). Catalysed by ketol-acid reductoisomerase: ilvC.
Alternative to steps 2-3: (S)-2-Acetolactate => (R)-2,3-Dihydroxy-3-methylbutanoate. (R)-2,3-Dihydroxy-3-methylbutanoate + NADP+ <=> (S)-2-Acetolactate + NADPH + H+ (R04439, EC 1.1.1.86). Catalysed by ketol-acid reductoisomerase: ilvC.
(4) (R)-2,3-Dihydroxy-3-methylbutanoate => 3-Methyl-2-oxobutanoic acid. (R)-2,3-Dihydroxy-3-methylbutanoate <=> 3-Methyl-2-oxobutanoic acid + H2O (R04441, EC 4.2.1.9). Catalysed by dihydroxy-acid dehydratase: ilvD (H3H32_33410).
(5) 3-Methyl-2-oxobutanoic acid <=> L-Valine. L-Valine + 2-Oxoglutarate <=> 3-Methyl-2-oxobutanoic acid + L-Glutamate (R01214, EC 2.6.1.42). Catalysed by branched-chain amino acid aminotransferase: H3H32_09160.
(6) New starting compound: 2-Oxobutanoate => (S)-2-Aceto-2-hydroxybutanoate. Pyruvate + 2-Oxobutanoate <=> (S)-2-Aceto-2-hydroxybutanoate + CO2 (R08648, EC 2.2.1.6). Catalysed by acetolactate synthase I/II/III large subunit: ilvB; acetolactate synthase I/III small subunit: ilvN.
(7) (S)-2-Aceto-2-hydroxybutanoate <=> (R)-3-Hydroxy-3-methyl-2-oxopentanoate (R05069, EC 1.1.1.86). Catalysed by ketol-acid reductoisomerase: ilvC.
(8) (R)-3-Hydroxy-3-methyl-2-oxopentanoate => (R)-2,3-Dihydroxy-3-methylpentanoate. (R)-2,3-Dihydroxy-3-methylpentanoate + NADP+ <=> (R)-3-Hydroxy-3-methyl-2-oxopentanoate + NADPH + H+ (R05068, EC 1.1.1.86). Catalysed by ketol-acid reductoisomerase: ilvC.
(9) (R)-2,3-Dihydroxy-3-methylpentanoate => (S)-3-Methyl-2-oxopentanoic acid. (R)-2,3-Dihydroxy-3-methylpentanoate <=> (S)-3-Methyl-2-oxopentanoic acid + H2O (R05070, EC 4.2.1.9). Catalysed by dihydroxy-acid dehydratase: ilvD.
(10) (S)-3-Methyl-2-oxopentanoic acid <=> L-Isoleucine. L-Isoleucine + 2-Oxoglutarate <=> (S)-3-Methyl-2-oxopentanoic acid + L-Glutamate (R02199, EC 2.6.1.42). Catalysed by branched-chain amino acid aminotransferase: H3H32_09160.

## Citrate cycle, first carbon oxidation, oxaloacetate => 2-oxoglutarate (module M00010, complete in this genome)
(1) Oxaloacetate + Acetyl-CoA => Citrate. Citrate + CoA <=> Acetyl-CoA + H2O + Oxaloacetate (R00351, EC 2.3.3.1). Catalysed by citrate synthase: H3H32_29010.
(2) Citrate => Isocitrate. Citrate <=> cis-Aconitate + H2O (R01325, EC 4.2.1.3). Catalysed by aconitate hydratase 2 / 2-methylisocitrate dehydratase: H3H32_07270; aconitate hydratase A / 2-methylisocitrate dehydratase: H3H32_12405. Then: Isocitrate <=> cis-Aconitate + H2O (R01900, EC 4.2.1.3). Catalysed by aconitate hydratase 2 / 2-methylisocitrate dehydratase: H3H32_07270; aconitate hydratase A / 2-methylisocitrate dehydratase: H3H32_12405. Alternatively: Citrate <=> Isocitrate (R01324, EC 4.2.1.3). Catalysed by aconitate hydratase 2 / 2-methylisocitrate dehydratase: H3H32_07270; aconitate hydratase A / 2-methylisocitrate dehydratase: H3H32_12405.
(3) Isocitrate => 2-Oxoglutarate. Isocitrate + NADP+ <=> Oxalosuccinate + NADPH + H+ (R01899, EC 1.1.1.42). Catalysed by isocitrate dehydrogenase: H3H32_27490. Then: Oxalosuccinate <=> 2-Oxoglutarate + CO2 (R00268, EC 1.1.1.42). Catalysed by isocitrate dehydrogenase: H3H32_27490. Alternatively: Isocitrate + NADP+ <=> 2-Oxoglutarate + CO2 + NADPH + H+ (R00267, EC 1.1.1.42). Catalysed by isocitrate dehydrogenase: H3H32_27490.

## Ornithine biosynthesis, glutamate => ornithine (module M00028, complete in this genome)
(1) L-Glutamate => N-Acetyl-L-glutamate. Acetyl-CoA + L-Glutamate <=> CoA + N-Acetyl-L-glutamate (R00259, EC 2.3.1.1). Catalysed by amino-acid N-acetyltransferase: H3H32_07360, H3H32_08695.
(2) N-Acetyl-L-glutamate => N-Acetyl-L-glutamate 5-phosphate. ATP + N-Acetyl-L-glutamate <=> ADP + N-Acetyl-L-glutamate 5-phosphate (R02649, EC 2.7.2.8). Catalysed by acetylglutamate kinase: argB (H3H32_19205).
(3) N-Acetyl-L-glutamate 5-phosphate => N-Acetyl-L-glutamate 5-semialdehyde. N-Acetyl-L-glutamate 5-semialdehyde + Orthophosphate + NADP+ <=> N-Acetyl-L-glutamate 5-phosphate + NADPH + H+ (R03443, EC 1.2.1.38). Catalysed by N-acetyl-gamma-glutamyl-phosphate reductase: H3H32_01575.
(4) N-Acetyl-L-glutamate 5-semialdehyde => N-Acetylornithine. N-Acetylornithine + 2-Oxoglutarate <=> N-Acetyl-L-glutamate 5-semialdehyde + L-Glutamate (R02283, EC 2.6.1.11). Catalysed by acetylornithine/N-succinyldiaminopimelate aminotransferase: H3H32_19230.
(5) N-Acetylornithine => L-Ornithine. N-Acetylornithine + H2O <=> Acetate + L-Ornithine (R00669, EC 3.5.1.16). Catalysed by acetylornithine deacetylase: H3H32_00775.

## Isoleucine biosynthesis, pyruvate => 2-oxobutanoate (module M00535, complete in this genome)
(1) Pyruvate => (R)-2-Methylmalate. Acetyl-CoA + Pyruvate + H2O <=> (R)-2-Methylmalate + CoA (R07399, EC 2.3.3.21). Catalysed by (R)-citramalate synthase: H3H32_33330.
(2) (R)-2-Methylmalate => 2-Methylmaleate. (R)-2-Methylmalate <=> 2-Methylmaleate + H2O (R03896, EC 4.2.1.35). Catalysed by 3-isopropylmalate/(R)-2-methylmalate dehydratase large subunit: leuC (H3H32_33340); 3-isopropylmalate/(R)-2-methylmalate dehydratase small subunit: leuD (H3H32_33335).
(3) 2-Methylmaleate => D-erythro-3-Methylmalate. 2-Methylmaleate + H2O <=> D-erythro-3-Methylmalate (R03898, EC 4.2.1.35). Catalysed by 3-isopropylmalate/(R)-2-methylmalate dehydratase large subunit: leuC; 3-isopropylmalate/(R)-2-methylmalate dehydratase small subunit: leuD.
(4) D-erythro-3-Methylmalate => 2-Oxobutanoate. 2-Oxobutanoate + CO2 + NADH + H+ <=> D-erythro-3-Methylmalate + NAD+ (R00994, EC 1.1.1.85). Catalysed by 3-isopropylmalate dehydrogenase: leuB (H3H32_33320).

## Leucine biosynthesis, 2-oxoisovalerate => 2-oxoisocaproate (module M00432, complete in this genome)
(1) 3-Methyl-2-oxobutanoic acid + Acetyl-CoA => alpha-Isopropylmalate. alpha-Isopropylmalate + CoA <=> Acetyl-CoA + 3-Methyl-2-oxobutanoic acid + H2O (R01213, EC 2.3.3.13). Catalysed by 2-isopropylmalate synthase: H3H32_33315.
(2) alpha-Isopropylmalate => (2R,3S)-3-Isopropylmalate. alpha-Isopropylmalate <=> 2-Isopropylmaleate + H2O (R03968, EC 4.2.1.33). Catalysed by 3-isopropylmalate/(R)-2-methylmalate dehydratase large subunit: leuC; 3-isopropylmalate/(R)-2-methylmalate dehydratase small subunit: leuD. Then: (2R,3S)-3-Isopropylmalate <=> 2-Isopropylmaleate + H2O (R04001, EC 4.2.1.33). Catalysed by 3-isopropylmalate/(R)-2-methylmalate dehydratase large subunit: leuC; 3-isopropylmalate/(R)-2-methylmalate dehydratase small subunit: leuD.
(3) (2R,3S)-3-Isopropylmalate => 4-Methyl-2-oxopentanoate. (2R,3S)-3-Isopropylmalate + NAD+ <=> (2S)-2-Isopropyl-3-oxosuccinate + NADH + H+ (R04426, EC 1.1.1.85). Catalysed by 3-isopropylmalate dehydrogenase: leuB. Then: 4-Methyl-2-oxopentanoate + CO2 <=> (2S)-2-Isopropyl-3-oxosuccinate (R01652). Non-enzymatic.

## Further reactions
L-Aspartate => 4-Phospho-L-aspartate. ATP + L-Aspartate <=> ADP + 4-Phospho-L-aspartate (R00480, EC 2.7.2.4). Catalysed by aspartate kinase: H3H32_30440, H3H32_31275.
4-Phospho-L-aspartate => L-Aspartate 4-semialdehyde. L-Aspartate 4-semialdehyde + Orthophosphate + NADP+ <=> 4-Phospho-L-aspartate + NADPH + H+ (R02291, EC 1.2.1.11). Catalysed by aspartate-semialdehyde dehydrogenase: H3H32_31825.
2-Oxoglutarate <=> L-Glutamate. L-Alanine + 2-Oxoglutarate <=> Pyruvate + L-Glutamate (R00258, EC 2.6.1.2). Catalysed by alanine-synthesizing transaminase: H3H32_10230.
Links 2-Oxoglutarate + L-Phenylalanine and L-Glutamate + Phenylpyruvate. L-Phenylalanine + 2-Oxoglutarate <=> Phenylpyruvate + L-Glutamate (R00694, EC 2.6.1.1). Catalysed by aspartate aminotransferase: H3H32_00045, H3H32_36885.
Links 2-Oxoglutarate + L-Tyrosine and L-Glutamate + 3-(4-Hydroxyphenyl)pyruvate. L-Tyrosine + 2-Oxoglutarate <=> 3-(4-Hydroxyphenyl)pyruvate + L-Glutamate (R00734, EC 2.6.1.1). Catalysed by aspartate aminotransferase: H3H32_00045, H3H32_36885.
2-Oxoglutarate => Succinyl-CoA. 2-Oxoglutarate + CoA + NAD+ <=> Succinyl-CoA + CO2 + NADH + H+ (R08549, EC 1.2.1.105). Catalysed by 2-oxoglutarate dehydrogenase E1 component: H3H32_28940; dihydrolipoyl dehydrogenase: lpdA (H3H32_27430), lpdA (H3H32_32480); 2-oxoglutarate dehydrogenase E2 component (dihydrolipoamide succinyltransferase): H3H32_17170, odhB (H3H32_28945).
2-Oxoadipate => Glutaryl-CoA. 2-Oxoadipate + CoA + NAD+ <=> Glutaryl-CoA + CO2 + NADH + H+ (R01933, EC 1.2.1.-). Catalysed by dihydrolipoyl dehydrogenase: lpdA; 2-oxoglutarate dehydrogenase E2 component (dihydrolipoamide succinyltransferase): H3H32_17170, odhB.
Pyruvate => Acetyl-CoA. Pyruvate + CoA + NAD+ <=> Acetyl-CoA + CO2 + NADH + H+ (R00209, EC 1.2.1.104). Catalysed by pyruvate dehydrogenase E1 component subunit alpha: pdhA (H3H32_30120); pyruvate dehydrogenase E1 component subunit beta: H3H32_29630; dihydrolipoyl dehydrogenase: lpdA; pyruvate dehydrogenase E2 component (dihydrolipoyllysine-residue acetyltransferase): H3H32_02150.
3-Methyl-2-oxobutanoic acid => 2-Methylpropanoyl-CoA. 3-Methyl-2-oxobutanoic acid + CoA + NAD+ <=> 2-Methylpropanoyl-CoA + CO2 + NADH + H+ (R01210, EC 1.2.1.25). Catalysed by dihydrolipoyl dehydrogenase: lpdA.
2-Oxobutanoate <=> (S)-2-Aminobutanoate. (S)-2-Aminobutanoate + 2-Oxoglutarate <=> 2-Oxobutanoate + L-Glutamate (R10991, EC 2.6.1.42). Catalysed by branched-chain amino acid aminotransferase: H3H32_09160.
(S)-3-Methyl-2-oxopentanoic acid => (S)-2-Methylbutanoyl-CoA. (S)-3-Methyl-2-oxopentanoic acid + CoA + NAD+ <=> (S)-2-Methylbutanoyl-CoA + CO2 + NADH + H+ (R03171, EC 1.2.1.25). Catalysed by dihydrolipoyl dehydrogenase: lpdA.
Oxaloacetate <=> L-Aspartate. L-Aspartate + 2-Oxoglutarate <=> Oxaloacetate + L-Glutamate (R00355, EC 2.6.1.1). Catalysed by aspartate aminotransferase: H3H32_00045, H3H32_36885.
alpha-Isopropylmalate => (2R,3S)-3-Isopropylmalate. (2R,3S)-3-Isopropylmalate <=> alpha-Isopropylmalate (R10170, EC 4.2.1.33). Catalysed by 3-isopropylmalate/(R)-2-methylmalate dehydratase large subunit: leuC; 3-isopropylmalate/(R)-2-methylmalate dehydratase small subunit: leuD.
(2R,3S)-3-Isopropylmalate => 4-Methyl-2-oxopentanoate. (2R,3S)-3-Isopropylmalate + NAD+ <=> 4-Methyl-2-oxopentanoate + CO2 + NADH + H+ (R10052, EC 1.1.1.85). Catalysed by 3-isopropylmalate dehydrogenase: leuB.
4-Methyl-2-oxopentanoate <=> L-Leucine. L-Leucine + 2-Oxoglutarate <=> 4-Methyl-2-oxopentanoate + L-Glutamate (R01090, EC 2.6.1.42). Catalysed by branched-chain amino acid aminotransferase: H3H32_09160.
4-Methyl-2-oxopentanoate => 3-Methylbutanoyl-CoA. 4-Methyl-2-oxopentanoate + CoA + NAD+ <=> 3-Methylbutanoyl-CoA + CO2 + NADH + H+ (R01651, EC 1.2.1.25). Catalysed by dihydrolipoyl dehydrogenase: lpdA.
2-(2'-Methylthio)ethylmalic acid <=> 3-(2'-Methylthio)ethylmalic acid (R08620, EC 4.2.1.170). Catalysed by 3-isopropylmalate/(R)-2-methylmalate dehydratase large subunit: leuC.
Links 2-Oxo-5-methylthiopentanoic acid and Homomethionine. 2-Oxo-5-methylthiopentanoic acid + L-Amino acid <=> Homomethionine + 2-Oxo acid (R08622, EC 2.6.1.-). Catalysed by branched-chain amino acid aminotransferase: H3H32_09160.
2-(3'-Methylthio)propylmalic acid <=> 3-(3'-Methylthio)propylmalic acid (R08624, EC 4.2.1.170). Catalysed by 3-isopropylmalate/(R)-2-methylmalate dehydratase large subunit: leuC.
Links 2-Oxo-6-methylthiohexanoic acid and Dihomomethionine. 2-Oxo-6-methylthiohexanoic acid + L-Amino acid <=> Dihomomethionine + 2-Oxo acid (R08626, EC 2.6.1.-). Catalysed by branched-chain amino acid aminotransferase: H3H32_09160.
2-(4'-Methylthio)butylmalic acid <=> 3-(4'-Methylthio)butylmalic acid (R08628, EC 4.2.1.170). Catalysed by 3-isopropylmalate/(R)-2-methylmalate dehydratase large subunit: leuC.
2-(5'-Methylthio)pentylmalic acid <=> 3-(5'-Methylthio)pentylmalic acid (R08634, EC 4.2.1.170). Catalysed by 3-isopropylmalate/(R)-2-methylmalate dehydratase large subunit: leuC.
2-(6'-Methylthio)hexylmalic acid <=> 3-(6'-Methylthio)hexylmalic acid (R08641, EC 4.2.1.170). Catalysed by 3-isopropylmalate/(R)-2-methylmalate dehydratase large subunit: leuC.
2-(7'-Methylthio)heptylmalic acid <=> 3-(7'-Methylthio)heptylmalic acid (R08645, EC 4.2.1.170). Catalysed by 3-isopropylmalate/(R)-2-methylmalate dehydratase large subunit: leuC.

## Modules complete in this genome
Valine/isoleucine biosynthesis, pyruvate => valine / 2-oxobutanoate => isoleucine (M00019)
Ornithine biosynthesis, glutamate => ornithine (M00028)
Citrate cycle, first carbon oxidation, oxaloacetate => 2-oxoglutarate (M00010)
Citrate cycle, second carbon oxidation, 2-oxoglutarate => oxaloacetate (M00011)
Isoleucine biosynthesis, pyruvate => 2-oxobutanoate (M00535)
Leucine biosynthesis, 2-oxoisovalerate => 2-oxoisocaproate (M00432)
Pyruvate oxidation, pyruvate => acetyl-CoA (M00307)

## Related pathways
Citrate cycle (TCA cycle); Arginine biosynthesis; Alanine, aspartate and glutamate metabolism; Glycine, serine and threonine metabolism; Cysteine and methionine metabolism; Valine, leucine and isoleucine biosynthesis; Lysine biosynthesis; Lysine degradation; Pyruvate metabolism; Propanoate metabolism; Methane metabolism
